One subsystem of Pre-synaptic neuron GSMM (SchroederLabWSU/ecMMU1868-TPS), a genome-scale metabolic model of Mus musculus: 469 reactions and 75 genes (part 2 of 4).

140. UDP-Glucuronosyltransferase (UGT) cytosolic (cholic acid)
   Cholate + 0.0116328 prot_Q80X89 + Uridine-5'-Diphosphate-Glucuronate => Cholic acid-24glucuronide, CA-24G + Uridine Diphosphate  (cytoplasm)
   Genes: Ugt2a1

141. Cholic acid sulfotransferase
   Cholate + 3'-Phosphoadenylyl Sulfate + 4.61292 prot_P52843 => Cholic acid 3-sulfate + H+ + Adenosine 3,5-Bismonophosphate  (cytoplasm)
   Genes: Sult2a1

142. Cholic acid sulfotransferase
   Cholate + 3'-Phosphoadenylyl Sulfate + 116.612 prot_V9GWV0 => Cholic acid 3-sulfate + H+ + Adenosine 3,5-Bismonophosphate  (cytoplasm)
   Genes: Sult2a6

143. Cholic acid sulfotransferase
   Cholate + 3'-Phosphoadenylyl Sulfate + 5.94536 prot_D3Z6M7 => Cholic acid 3-sulfate + H+ + Adenosine 3,5-Bismonophosphate  (cytoplasm)
   Genes: Sult2a5

144. Cholic acid sulfotransferase
   Cholate + 3'-Phosphoadenylyl Sulfate + 10.3089 prot_D3Z1W5 => Cholic acid 3-sulfate + H+ + Adenosine 3,5-Bismonophosphate  (cytoplasm)
   Genes: Sult2a3

145. Cholic acid sulfotransferase
   Cholate + 3'-Phosphoadenylyl Sulfate + 5.94536 prot_D3Z6M7 => Cholic acid 3-sulfate + H+ + Adenosine 3,5-Bismonophosphate  (cytoplasm)
   Genes: Sult2a4

146. RE2112
   Cholate + H2O + NADP+ + 0.912804 prot_standard => Deoxycholate + H+ + NADPH + Oxygen  (cytoplasm)

147. Palmitoyl Coenzyme A Hydrolase
   Choloyl Coenzyme A + H2O + 0.0973861 prot_A0A1Y7VMZ4 => Cholate + CoA + H+  (cytoplasm)
   Genes: Acot3

148. Palmitoyl Coenzyme A Hydrolase
   Choloyl Coenzyme A + H2O + 0.145091 prot_Q91X34 => Cholate + CoA + H+  (cytoplasm)
   Genes: Baat

149. Palmitoyl Coenzyme A Hydrolase
   Choloyl Coenzyme A + H2O + 0.0369985 prot_G3UXJ8 => Cholate + CoA + H+  (cytoplasm)
   Genes: Acot8

150. Choloyl-CoA:glycine N-choloyltransferase Bile acid biosynthesis / Taurine and hypotaurine metabolism EC:2.3.1.65
   Choloyl Coenzyme A + Glycine + 0.145091 prot_Q91X34 => CoA + Glycocholate  (cytoplasm)
   Genes: Baat

151. Glycocholic acid sulfotransferase
   Glycocholate + 3'-Phosphoadenylyl Sulfate + 4.61292 prot_P52843 => Glycocholic acid 3-sulfate + H+ + Adenosine 3,5-Bismonophosphate  (cytoplasm)
   Genes: Sult2a1

152. Glycocholic acid sulfotransferase
   Glycocholate + 3'-Phosphoadenylyl Sulfate + 116.612 prot_V9GWV0 => Glycocholic acid 3-sulfate + H+ + Adenosine 3,5-Bismonophosphate  (cytoplasm)
   Genes: Sult2a6

153. Glycocholic acid sulfotransferase
   Glycocholate + 3'-Phosphoadenylyl Sulfate + 4.36418 prot_D3Z6M7 => Glycocholic acid 3-sulfate + H+ + Adenosine 3,5-Bismonophosphate  (cytoplasm)
   Genes: Sult2a5

154. Glycocholic acid sulfotransferase
   Glycocholate + 3'-Phosphoadenylyl Sulfate + 10.3089 prot_D3Z1W5 => Glycocholic acid 3-sulfate + H+ + Adenosine 3,5-Bismonophosphate  (cytoplasm)
   Genes: Sult2a3

155. Glycocholic acid sulfotransferase
   Glycocholate + 3'-Phosphoadenylyl Sulfate + 4.36418 prot_D3Z6M7 => Glycocholic acid 3-sulfate + H+ + Adenosine 3,5-Bismonophosphate  (cytoplasm)
   Genes: Sult2a4

156. Choloyl-CoA:glycine N-choloyltransferase Bile acid biosynthesis / Taurine and hypotaurine metabolism EC:2.3.1.65 (reversible)
   CoA + Glycocholate + 0.145091 prot_Q91X34 => Choloyl Coenzyme A + Glycine  (cytoplasm)
   Genes: Baat

157. Bile Acid-CoA:Amino Acid N-Acyltransferase
   Lithocholate + ATP + Glycine + 0.145091 prot_Q91X34 => Glycolithocholate + AMP + H+ + Diphosphate  (cytoplasm)
   Genes: Baat

158. Formation of Sulfoglycolithocholate
   Glycolithocholate + 3'-Phosphoadenylyl Sulfate + 4.61292 prot_P52843 => Sulfoglycolithocholate + H+ + Adenosine 3,5-Bismonophosphate  (cytoplasm)
   Genes: Sult2a1

159. Steryl-Sulfatase
   Sulfoglycolithocholate + H2O + 0.416613 prot_A0AAA9WWD8 => Glycolithocholate + H+ + Sulfate  (cytoplasm)
   Genes: Sts

160. Formation of Sulfoglycolithocholate
   Glycolithocholate + 3'-Phosphoadenylyl Sulfate + 116.612 prot_V9GWV0 => Sulfoglycolithocholate + H+ + Adenosine 3,5-Bismonophosphate  (cytoplasm)
   Genes: Sult2a6

161. Formation of Sulfoglycolithocholate
   Glycolithocholate + 3'-Phosphoadenylyl Sulfate + 5.94536 prot_D3Z6M7 => Sulfoglycolithocholate + H+ + Adenosine 3,5-Bismonophosphate  (cytoplasm)
   Genes: Sult2a5

162. Formation of Sulfoglycolithocholate
   Glycolithocholate + 3'-Phosphoadenylyl Sulfate + 10.3089 prot_D3Z1W5 => Sulfoglycolithocholate + H+ + Adenosine 3,5-Bismonophosphate  (cytoplasm)
   Genes: Sult2a3

163. Formation of Sulfoglycolithocholate
   Glycolithocholate + 3'-Phosphoadenylyl Sulfate + 5.94536 prot_D3Z6M7 => Sulfoglycolithocholate + H+ + Adenosine 3,5-Bismonophosphate  (cytoplasm)
   Genes: Sult2a4

164. Taurodeoxycholic acid sulfotransferase
   3'-Phosphoadenylyl Sulfate + 4.61292 prot_P52843 + Taurodeoxycholic Acid => H+ + Adenosine 3,5-Bismonophosphate + Taurodeoxycholic acid 3-sulfate  (cytoplasm)
   Genes: Sult2a1

165. Taurodeoxycholic acid sulfotransferase
   3'-Phosphoadenylyl Sulfate + 116.612 prot_V9GWV0 + Taurodeoxycholic Acid => H+ + Adenosine 3,5-Bismonophosphate + Taurodeoxycholic acid 3-sulfate  (cytoplasm)
   Genes: Sult2a6

166. Taurodeoxycholic acid sulfotransferase
   3'-Phosphoadenylyl Sulfate + 5.55639 prot_D3Z6M7 + Taurodeoxycholic Acid => H+ + Adenosine 3,5-Bismonophosphate + Taurodeoxycholic acid 3-sulfate  (cytoplasm)
   Genes: Sult2a5

167. Taurodeoxycholic acid sulfotransferase
   3'-Phosphoadenylyl Sulfate + 9.89624 prot_D3Z1W5 + Taurodeoxycholic Acid => H+ + Adenosine 3,5-Bismonophosphate + Taurodeoxycholic acid 3-sulfate  (cytoplasm)
   Genes: Sult2a3

168. Taurodeoxycholic acid sulfotransferase
   3'-Phosphoadenylyl Sulfate + 5.55639 prot_D3Z6M7 + Taurodeoxycholic Acid => H+ + Adenosine 3,5-Bismonophosphate + Taurodeoxycholic acid 3-sulfate  (cytoplasm)
   Genes: Sult2a4

169. Taurochenodeoxycholic acid 6alpha-hydroxylase
   NADPH + Oxygen + 0.13059 prot_D3Z707 + Taurochenodeoxycholate => H2O + NADP+ + Taurohyocholic acid; N-(3alpha,6alpha,7alpha-Trihydroxy-5beta-cholan-24-oyl)taurine  (cytoplasm)
   Genes: Cyp3a25

170. Taurochenodeoxycholic acid 6alpha-hydroxylase
   NADPH + Oxygen + 0.526455 prot_Q3UW87 + Taurochenodeoxycholate => H2O + NADP+ + Taurohyocholic acid; N-(3alpha,6alpha,7alpha-Trihydroxy-5beta-cholan-24-oyl)taurine  (cytoplasm)
   Genes: Cyp3a13

171. Taurochenodeoxycholic acid 6alpha-hydroxylase
   NADPH + Oxygen + 0.357375 prot_Q2KHL4 + Taurochenodeoxycholate => H2O + NADP+ + Taurohyocholic acid; N-(3alpha,6alpha,7alpha-Trihydroxy-5beta-cholan-24-oyl)taurine  (cytoplasm)
   Genes: Cyp3a16

172. Taurochenodeoxycholic acid 6alpha-hydroxylase
   NADPH + Oxygen + 3.34191 prot_Q9EQW4 + Taurochenodeoxycholate => H2O + NADP+ + Taurohyocholic acid; N-(3alpha,6alpha,7alpha-Trihydroxy-5beta-cholan-24-oyl)taurine  (cytoplasm)
   Genes: Cyp3a44

173. Taurochenodeoxycholic acid 6alpha-hydroxylase
   NADPH + Oxygen + 0.304686 prot_Q3UEN8 + Taurochenodeoxycholate => H2O + NADP+ + Taurohyocholic acid; N-(3alpha,6alpha,7alpha-Trihydroxy-5beta-cholan-24-oyl)taurine  (cytoplasm)
   Genes: Cyp3a11

174. Taurochenodeoxycholic acid 6alpha-hydroxylase
   NADPH + Oxygen + 0.228801 prot_A0A0G2JE14 + Taurochenodeoxycholate => H2O + NADP+ + Taurohyocholic acid; N-(3alpha,6alpha,7alpha-Trihydroxy-5beta-cholan-24-oyl)taurine  (cytoplasm)
   Genes: Cyp3a59

175. Taurochenodeoxycholic acid 6alpha-hydroxylase
   NADPH + Oxygen + 1.23229 prot_D3YYZ0 + Taurochenodeoxycholate => H2O + NADP+ + Taurohyocholic acid; N-(3alpha,6alpha,7alpha-Trihydroxy-5beta-cholan-24-oyl)taurine  (cytoplasm)
   Genes: Cyp3a57

176. Taurochenodeoxycholic acid 6alpha-hydroxylase
   NADPH + Oxygen + 0.224103 prot_Q9JMA7 + Taurochenodeoxycholate => H2O + NADP+ + Taurohyocholic acid; N-(3alpha,6alpha,7alpha-Trihydroxy-5beta-cholan-24-oyl)taurine  (cytoplasm)
   Genes: Cyp3a41b

177. Taurochenodeoxycholic acid sulfotransferase
   3'-Phosphoadenylyl Sulfate + 4.61292 prot_P52843 + Taurochenodeoxycholate => H+ + Adenosine 3,5-Bismonophosphate + Taurochenodeoxycholic acid 3-sulfate  (cytoplasm)
   Genes: Sult2a1

178. Taurochenodeoxycholic acid sulfotransferase
   3'-Phosphoadenylyl Sulfate + 116.612 prot_V9GWV0 + Taurochenodeoxycholate => H+ + Adenosine 3,5-Bismonophosphate + Taurochenodeoxycholic acid 3-sulfate  (cytoplasm)
   Genes: Sult2a6

179. Taurochenodeoxycholic acid sulfotransferase
   3'-Phosphoadenylyl Sulfate + 5.70071 prot_D3Z6M7 + Taurochenodeoxycholate => H+ + Adenosine 3,5-Bismonophosphate + Taurochenodeoxycholic acid 3-sulfate  (cytoplasm)
   Genes: Sult2a5

180. Taurochenodeoxycholic acid sulfotransferase
   3'-Phosphoadenylyl Sulfate + 10.3089 prot_D3Z1W5 + Taurochenodeoxycholate => H+ + Adenosine 3,5-Bismonophosphate + Taurochenodeoxycholic acid 3-sulfate  (cytoplasm)
   Genes: Sult2a3

181. Taurochenodeoxycholic acid sulfotransferase
   3'-Phosphoadenylyl Sulfate + 5.70071 prot_D3Z6M7 + Taurochenodeoxycholate => H+ + Adenosine 3,5-Bismonophosphate + Taurochenodeoxycholic acid 3-sulfate  (cytoplasm)
   Genes: Sult2a4

182. Palmitoyl Coenzyme A Hydrolase
   H2O + Propanoyl Coenzyme A + 0.145987 prot_B2RTE4 => CoA + H+ + Propionate  (cytoplasm)
   Genes: Acot6

183. Palmitoyl Coenzyme A Hydrolase (reversible)
   CoA + H+ + Propionate + 2.2335 prot_B2RTE4 => H2O + Propanoyl Coenzyme A  (cytoplasm)
   Genes: Acot6

184. Palmitoyl Coenzyme A Hydrolase
   H2O + Propanoyl Coenzyme A + 0.0973861 prot_A0A1Y7VMZ4 => CoA + H+ + Propionate  (cytoplasm)
   Genes: Acot3

185. Palmitoyl Coenzyme A Hydrolase (reversible)
   CoA + H+ + Propionate + 0.565396 prot_A0A1Y7VMZ4 => H2O + Propanoyl Coenzyme A  (cytoplasm)
   Genes: Acot3

186. Palmitoyl Coenzyme A Hydrolase
   H2O + Propanoyl Coenzyme A + 0.145091 prot_Q91X34 => CoA + H+ + Propionate  (cytoplasm)
   Genes: Baat

187. Palmitoyl Coenzyme A Hydrolase (reversible)
   CoA + H+ + Propionate + 0.145091 prot_Q91X34 => H2O + Propanoyl Coenzyme A  (cytoplasm)
   Genes: Baat

188. RE1807 (reversible)
   3Alpha,7Alpha-Dihydroxy-5Beta-Cholestanate + 2 H+ + NADPH + 0.912804 prot_standard => H2O + NADP+ + 3Alpha,7Alpha-Dihydroxy-5Beta-Cholestan-26-Al  (cytoplasm)

189. 3Alpha, 7Alpha-Dihydroxy-5Beta-Cholestan-26-Al:NAD+ Oxidoreductase Bile Acid Biosynthesis
   H2O + NAD+ + 5.12172 prot_B1ATI0 + 3Alpha,7Alpha-Dihydroxy-5Beta-Cholestan-26-Al => 3Alpha,7Alpha-Dihydroxy-5Beta-Cholestanate + 2 H+ + NADH  (cytoplasm)
   Genes: Aldh3a2

190. 3Alpha, 7Alpha-Dihydroxy-5Beta-Cholestan-26-Al:NAD+ Oxidoreductase Bile Acid Biosynthesis (reversible)
   3Alpha,7Alpha-Dihydroxy-5Beta-Cholestanate + 2 H+ + NADH + 99.132 prot_B1ATI0 => H2O + NAD+ + 3Alpha,7Alpha-Dihydroxy-5Beta-Cholestan-26-Al  (cytoplasm)
   Genes: Aldh3a2

191. 3Alpha, 7Alpha-Dihydroxy-5Beta-Cholestan-26-Al:NAD+ Oxidoreductase Bile Acid Biosynthesis
   H2O + NAD+ + 0.191847 prot_A0A0G2JF60 + 3Alpha,7Alpha-Dihydroxy-5Beta-Cholestan-26-Al => 3Alpha,7Alpha-Dihydroxy-5Beta-Cholestanate + 2 H+ + NADH  (cytoplasm)
   Genes: Aldh2

192. 3Alpha, 7Alpha-Dihydroxy-5Beta-Cholestan-26-Al:NAD+ Oxidoreductase Bile Acid Biosynthesis (reversible)
   3Alpha,7Alpha-Dihydroxy-5Beta-Cholestanate + 2 H+ + NADH + 0.35028 prot_A0A0G2JF60 => H2O + NAD+ + 3Alpha,7Alpha-Dihydroxy-5Beta-Cholestan-26-Al  (cytoplasm)
   Genes: Aldh2

193. 3Alpha, 7Alpha-Dihydroxy-5Beta-Cholestan-26-Al:NAD+ Oxidoreductase Bile Acid Biosynthesis
   H2O + NAD+ + 0.236844 prot_Q9CZS1 + 3Alpha,7Alpha-Dihydroxy-5Beta-Cholestan-26-Al => 3Alpha,7Alpha-Dihydroxy-5Beta-Cholestanate + 2 H+ + NADH  (cytoplasm)
   Genes: Aldh1b1

194. 3Alpha, 7Alpha-Dihydroxy-5Beta-Cholestan-26-Al:NAD+ Oxidoreductase Bile Acid Biosynthesis (reversible)
   3Alpha,7Alpha-Dihydroxy-5Beta-Cholestanate + 2 H+ + NADH + 0.236844 prot_Q9CZS1 => H2O + NAD+ + 3Alpha,7Alpha-Dihydroxy-5Beta-Cholestan-26-Al  (cytoplasm)
   Genes: Aldh1b1

195. 3Alpha, 7Alpha-Dihydroxy-5Beta-Cholestan-26-Al:NAD+ Oxidoreductase Bile Acid Biosynthesis
   H2O + NAD+ + 0.2203 prot_A7VL18 + 3Alpha,7Alpha-Dihydroxy-5Beta-Cholestan-26-Al => 3Alpha,7Alpha-Dihydroxy-5Beta-Cholestanate + 2 H+ + NADH  (cytoplasm)
   Genes: Aldh9a1

196. 3Alpha, 7Alpha-Dihydroxy-5Beta-Cholestan-26-Al:NAD+ Oxidoreductase Bile Acid Biosynthesis (reversible)
   3Alpha,7Alpha-Dihydroxy-5Beta-Cholestanate + 2 H+ + NADH + 0.2203 prot_A7VL18 => H2O + NAD+ + 3Alpha,7Alpha-Dihydroxy-5Beta-Cholestan-26-Al  (cytoplasm)
   Genes: Aldh9a1

197. 3Alpha, 7Alpha-Dihydroxy-5Beta-Cholestan-26-Al:NAD+ Oxidoreductase Bile Acid Biosynthesis
   H2O + NAD+ + 0.0135648 prot_E9Q1G1 + 3Alpha,7Alpha-Dihydroxy-5Beta-Cholestan-26-Al => 3Alpha,7Alpha-Dihydroxy-5Beta-Cholestanate + 2 H+ + NADH  (cytoplasm)
   Genes: Aldh7a1

198. 3Alpha, 7Alpha-Dihydroxy-5Beta-Cholestan-26-Al:NAD+ Oxidoreductase Bile Acid Biosynthesis (reversible)
   3Alpha,7Alpha-Dihydroxy-5Beta-Cholestanate + 2 H+ + NADH + 0.0135648 prot_E9Q1G1 => H2O + NAD+ + 3Alpha,7Alpha-Dihydroxy-5Beta-Cholestan-26-Al  (cytoplasm)
   Genes: Aldh7a1

199. Alcohol dehydrogenase Bile acid biosynthesis EC:1.1.1.1 (reversible)
   H+ + NADH + 5.29417 prot_E0CXV3 + 3Alpha,7Alpha-Dihydroxy-5Beta-Cholestan-26-Al => NAD+ + 5Beta-Cholestane-3Alpha,7Alpha,26-Triol  (cytoplasm)
   Genes: Adh1

200. Alcohol dehydrogenase Bile acid biosynthesis EC:1.1.1.1
   NAD+ + 2.01884 prot_A0A1D5RMB0 + 5Beta-Cholestane-3Alpha,7Alpha,26-Triol => H+ + NADH + 3Alpha,7Alpha-Dihydroxy-5Beta-Cholestan-26-Al  (cytoplasm)
   Genes: Adh6b

201. Alcohol dehydrogenase Bile acid biosynthesis EC:1.1.1.1 (reversible)
   H+ + NADH + 1.8373 prot_A0A1D5RMB0 + 3Alpha,7Alpha-Dihydroxy-5Beta-Cholestan-26-Al => NAD+ + 5Beta-Cholestane-3Alpha,7Alpha,26-Triol  (cytoplasm)
   Genes: Adh6b

202. Alcohol dehydrogenase Bile acid biosynthesis EC:1.1.1.1
   NAD+ + 0.0515736 prot_Q3UMM7 + 5Beta-Cholestane-3Alpha,7Alpha,26-Triol => H+ + NADH + 3Alpha,7Alpha-Dihydroxy-5Beta-Cholestan-26-Al  (cytoplasm)
   Genes: Adh7

203. Alcohol dehydrogenase Bile acid biosynthesis EC:1.1.1.1 (reversible)
   H+ + NADH + 0.0515736 prot_Q3UMM7 + 3Alpha,7Alpha-Dihydroxy-5Beta-Cholestan-26-Al => NAD+ + 5Beta-Cholestane-3Alpha,7Alpha,26-Triol  (cytoplasm)
   Genes: Adh7

204. Alcohol dehydrogenase Bile acid biosynthesis EC:1.1.1.1
   NAD+ + 5.4916 prot_A0A0G2JDX2 + 5Beta-Cholestane-3Alpha,7Alpha,26-Triol => H+ + NADH + 3Alpha,7Alpha-Dihydroxy-5Beta-Cholestan-26-Al  (cytoplasm)
   Genes: Adh5

205. Alcohol dehydrogenase Bile acid biosynthesis EC:1.1.1.1 (reversible)
   H+ + NADH + 46.7476 prot_A0A0G2JDX2 + 3Alpha,7Alpha-Dihydroxy-5Beta-Cholestan-26-Al => NAD+ + 5Beta-Cholestane-3Alpha,7Alpha,26-Triol  (cytoplasm)
   Genes: Adh5

206. Alcohol dehydrogenase Bile acid biosynthesis EC:1.1.1.1
   NAD+ + 0.216731 prot_Q496S1 + 5Beta-Cholestane-3Alpha,7Alpha,26-Triol => H+ + NADH + 3Alpha,7Alpha-Dihydroxy-5Beta-Cholestan-26-Al  (cytoplasm)
   Genes: Adh4

207. Alcohol dehydrogenase Bile acid biosynthesis EC:1.1.1.1 (reversible)
   H+ + NADH + 0.199591 prot_Q496S1 + 3Alpha,7Alpha-Dihydroxy-5Beta-Cholestan-26-Al => NAD+ + 5Beta-Cholestane-3Alpha,7Alpha,26-Triol  (cytoplasm)
   Genes: Adh4

208. RE1826
   H+ + NADPH + Oxygen + 0.912804 prot_standard + 5Beta-Cholestane-3Alpha,7Alpha-Diol => 5Beta-Cholestane-3Alpha,7Alpha,27-Triol + H2O + NADP+  (cytoplasm)

209. 3alpha,7alpha-Dihydroxy-5beta-cholestane:NADP+ oxidoreductase (B-specific); 3alpha,7alpha-Dihydroxy-5beta-cholestane:NADP+ oxidoreductase Bile acid biosynthesis EC:1.1.1.50
   NADP+ + 111.258 prot_A0A1Y7VNR7 + 5Beta-Cholestane-3Alpha,7Alpha-Diol => H+ + NADPH + 7Alpha-Hydroxy-5Beta-Cholestan-3-One  (cytoplasm)
   Genes: Akr1c6

210. 3alpha,7alpha-Dihydroxy-5beta-cholestane:NADP+ oxidoreductase (B-specific); 3alpha,7alpha-Dihydroxy-5beta-cholestane:NADP+ oxidoreductase Bile acid biosynthesis EC:1.1.1.50 (reversible)
   H+ + NADPH + 197.483 prot_A0A1Y7VNR7 + 7Alpha-Hydroxy-5Beta-Cholestan-3-One => NADP+ + 5Beta-Cholestane-3Alpha,7Alpha-Diol  (cytoplasm)
   Genes: Akr1c6

211. UDP-Glucuronosyltransferase (UGT) (cholic acid)
   Cholate [endoplasmic_reticulum] + 0.0116328 prot_Q80X89 [cytoplasm] + Uridine-5'-Diphosphate-Glucuronate [endoplasmic_reticulum] => Cholic acid-24glucuronide, CA-24G [endoplasmic_reticulum] + Uridine Diphosphate [endoplasmic_reticulum]
   Genes: Ugt2a1

212. UDP-Glucuronosyltransferase (UGT) (chenodeoxycholic acid)
   Chenodeoxycholate [endoplasmic_reticulum] + 0.0116948 prot_P70691 [cytoplasm] + Uridine-5'-Diphosphate-Glucuronate [endoplasmic_reticulum] => Chenodeoxycholic acid-24glucuronide, CDCA-24G [endoplasmic_reticulum] + Uridine Diphosphate [endoplasmic_reticulum]
   Genes: Ugt1a2

213. UDP-Glucuronosyltransferase (UGT) (chenodeoxycholic acid)
   Chenodeoxycholate [endoplasmic_reticulum] + 0.0116328 prot_Q80X89 [cytoplasm] + Uridine-5'-Diphosphate-Glucuronate [endoplasmic_reticulum] => Chenodeoxycholic acid-24glucuronide, CDCA-24G [endoplasmic_reticulum] + Uridine Diphosphate [endoplasmic_reticulum]
   Genes: Ugt2a1

214. UDP-Glucuronosyltransferase (UGT) (chenodeoxycholic acid)
   Chenodeoxycholate [endoplasmic_reticulum] + 0.0118566 prot_Q8BWQ1 [cytoplasm] + Uridine-5'-Diphosphate-Glucuronate [endoplasmic_reticulum] => Chenodeoxycholic acid-24glucuronide, CDCA-24G [endoplasmic_reticulum] + Uridine Diphosphate [endoplasmic_reticulum]
   Genes: Ugt2a3

215. UDP-Glucuronosyltransferase (UGT) ER (chenodeoxycholic acid)
   Chenodeoxycholate [endoplasmic_reticulum] + 0.0117464 prot_Q3UEI8 [cytoplasm] + Uridine-5'-Diphosphate-Glucuronate [endoplasmic_reticulum] => Chenodeoxycholic acid-3glucuronide, CDCA-3G [endoplasmic_reticulum] + Uridine Diphosphate [endoplasmic_reticulum]
   Genes: Ugt2b35

216. UDP-Glucuronosyltransferase (UGT) ER (chenodeoxycholic acid)
   Chenodeoxycholate [endoplasmic_reticulum] + 0.0113713 prot_B7ZP03 [cytoplasm] + Uridine-5'-Diphosphate-Glucuronate [endoplasmic_reticulum] => Chenodeoxycholic acid-3glucuronide, CDCA-3G [endoplasmic_reticulum] + Uridine Diphosphate [endoplasmic_reticulum]
   Genes: Ugt2b36

217. UDP-Glucuronosyltransferase (UGT) ER (chenodeoxycholic acid)
   Chenodeoxycholate [endoplasmic_reticulum] + 0.0116328 prot_Q80X89 [cytoplasm] + Uridine-5'-Diphosphate-Glucuronate [endoplasmic_reticulum] => Chenodeoxycholic acid-3glucuronide, CDCA-3G [endoplasmic_reticulum] + Uridine Diphosphate [endoplasmic_reticulum]
   Genes: Ugt2a1

218. UDP-Glucuronosyltransferase (UGT) ER (chenodeoxycholic acid)
   Chenodeoxycholate [endoplasmic_reticulum] + 0.0118566 prot_Q8BWQ1 [cytoplasm] + Uridine-5'-Diphosphate-Glucuronate [endoplasmic_reticulum] => Chenodeoxycholic acid-3glucuronide, CDCA-3G [endoplasmic_reticulum] + Uridine Diphosphate [endoplasmic_reticulum]
   Genes: Ugt2a3

219. Cholesterol 25-hydroxylase
   Cholesterol [endoplasmic_reticulum] + H+ [endoplasmic_reticulum] + NADPH [endoplasmic_reticulum] + Oxygen [endoplasmic_reticulum] + 23.9878 prot_Q9Z0F5 [cytoplasm] => H2O [endoplasmic_reticulum] + NADP+ [endoplasmic_reticulum] + 25-Hydroxycholesterol [endoplasmic_reticulum]
   Genes: Ch25h

220. Oxysterol 7alpha-hydroxylase, EC 1.14.13.100
   H+ [endoplasmic_reticulum] + NADPH [endoplasmic_reticulum] + Oxygen [endoplasmic_reticulum] + 408.805 prot_Q3TA21 [cytoplasm] + 25-Hydroxycholesterol [endoplasmic_reticulum] => H2O [endoplasmic_reticulum] + NADP+ [endoplasmic_reticulum] + 7Alpha,25-Dihydroxycholesterol [endoplasmic_reticulum]
   Genes: Cyp7b1

221. Cholest-5-ene-3beta,7alpha-diol:NAD+ 3-oxidoreductase Bile acid biosynthesis EC:1.1.1.181
   NADP+ [endoplasmic_reticulum] + 59.3856 prot_D3Z3X1 [cytoplasm] + 25-Hydroxycholesterol [endoplasmic_reticulum] => H+ [endoplasmic_reticulum] + NADPH [endoplasmic_reticulum] + 7Alpha-Hydroxycholest-4-En-3-One [endoplasmic_reticulum]
   Genes: Hsd3b7

222. Hydroxy-delta-5-steroid dehydrogenase, 3 beta- and steroid delta-isomerase 7 (reversible), EC 1.1.1.181
   H+ [endoplasmic_reticulum] + NADH [endoplasmic_reticulum] + 0.00238451 prot_O35469 [cytoplasm] + 7Alpha-Hydroxycholest-4-En-3-One [endoplasmic_reticulum] => NAD+ [endoplasmic_reticulum] + 20-Hydroxycholesterol [endoplasmic_reticulum]
   Genes: Hsd3b6

223. Hydroxy-delta-5-steroid dehydrogenase, 3 beta- and steroid delta-isomerase 7, EC 1.1.1.181
   NADP+ [endoplasmic_reticulum] + 59.3856 prot_D3Z3X1 [cytoplasm] + 20-Hydroxycholesterol [endoplasmic_reticulum] => H+ [endoplasmic_reticulum] + NADPH [endoplasmic_reticulum] + 7Alpha-Hydroxycholest-4-En-3-One [endoplasmic_reticulum]
   Genes: Hsd3b7

224. Hydroxy-delta-5-steroid dehydrogenase, 3 beta- and steroid delta-isomerase 7 (reversible), EC 1.1.1.181
   H+ [endoplasmic_reticulum] + NADH [endoplasmic_reticulum] + 0.00238934 prot_P24815 [cytoplasm] + 7Alpha-Hydroxycholest-4-En-3-One [endoplasmic_reticulum] => NAD+ [endoplasmic_reticulum] + 20-Hydroxycholesterol [endoplasmic_reticulum]
   Genes: Hsd3b1

225. Hydroxy-delta-5-steroid dehydrogenase, 3 beta- and steroid delta-isomerase 7, EC 1.1.1.181
   NAD+ [endoplasmic_reticulum] + 0.00238451 prot_O35469 [cytoplasm] + 20-Hydroxycholesterol [endoplasmic_reticulum] => H+ [endoplasmic_reticulum] + NADH [endoplasmic_reticulum] + 7Alpha-Hydroxycholest-4-En-3-One [endoplasmic_reticulum]
   Genes: Hsd3b6

226. Hydroxy-delta-5-steroid dehydrogenase, 3 beta- and steroid delta-isomerase 7 (reversible), EC 1.1.1.181
   H+ [endoplasmic_reticulum] + NADH [endoplasmic_reticulum] + 15.9406 prot_Q61694 [cytoplasm] + 7Alpha-Hydroxycholest-4-En-3-One [endoplasmic_reticulum] => NAD+ [endoplasmic_reticulum] + 20-Hydroxycholesterol [endoplasmic_reticulum]
   Genes: Hsd3b5

227. Hydroxy-delta-5-steroid dehydrogenase, 3 beta- and steroid delta-isomerase 7, EC 1.1.1.181
   NAD+ [endoplasmic_reticulum] + 0.00238934 prot_P24815 [cytoplasm] + 20-Hydroxycholesterol [endoplasmic_reticulum] => H+ [endoplasmic_reticulum] + NADH [endoplasmic_reticulum] + 7Alpha-Hydroxycholest-4-En-3-One [endoplasmic_reticulum]
   Genes: Hsd3b1

228. Hydroxy-delta-5-steroid dehydrogenase, 3 beta- and steroid delta-isomerase 7 (reversible), EC 1.1.1.181
   H+ [endoplasmic_reticulum] + NADH [endoplasmic_reticulum] + 0.00238758 prot_P26150 [cytoplasm] + 7Alpha-Hydroxycholest-4-En-3-One [endoplasmic_reticulum] => NAD+ [endoplasmic_reticulum] + 20-Hydroxycholesterol [endoplasmic_reticulum]
   Genes: Hsd3b3

229. Hydroxy-delta-5-steroid dehydrogenase, 3 beta- and steroid delta-isomerase 7, EC 1.1.1.181
   NAD+ [endoplasmic_reticulum] + 15.9406 prot_Q61694 [cytoplasm] + 20-Hydroxycholesterol [endoplasmic_reticulum] => H+ [endoplasmic_reticulum] + NADH [endoplasmic_reticulum] + 7Alpha-Hydroxycholest-4-En-3-One [endoplasmic_reticulum]
   Genes: Hsd3b5

230. Hydroxy-delta-5-steroid dehydrogenase, 3 beta- and steroid delta-isomerase 7 (reversible), EC 1.1.1.181
   H+ [endoplasmic_reticulum] + NADH [endoplasmic_reticulum] + 0.00238145 prot_P26149 [cytoplasm] + 7Alpha-Hydroxycholest-4-En-3-One [endoplasmic_reticulum] => NAD+ [endoplasmic_reticulum] + 20-Hydroxycholesterol [endoplasmic_reticulum]
   Genes: Hsd3b2

231. Hydroxy-delta-5-steroid dehydrogenase, 3 beta- and steroid delta-isomerase 7, EC 1.1.1.181
   NAD+ [endoplasmic_reticulum] + 0.00238758 prot_P26150 [cytoplasm] + 20-Hydroxycholesterol [endoplasmic_reticulum] => H+ [endoplasmic_reticulum] + NADH [endoplasmic_reticulum] + 7Alpha-Hydroxycholest-4-En-3-One [endoplasmic_reticulum]
   Genes: Hsd3b3

232. Hydroxy-delta-5-steroid dehydrogenase, 3 beta- and steroid delta-isomerase 7 (reversible), EC 1.1.1.181
   H+ [endoplasmic_reticulum] + NADH [endoplasmic_reticulum] + 2148.46 prot_Q3UIU9 [cytoplasm] + 7Alpha-Hydroxycholest-4-En-3-One [endoplasmic_reticulum] => NAD+ [endoplasmic_reticulum] + 20-Hydroxycholesterol [endoplasmic_reticulum]
   Genes: Hsd3b4

233. Hydroxy-delta-5-steroid dehydrogenase, 3 beta- and steroid delta-isomerase 7, EC 1.1.1.181
   NAD+ [endoplasmic_reticulum] + 0.00238145 prot_P26149 [cytoplasm] + 20-Hydroxycholesterol [endoplasmic_reticulum] => H+ [endoplasmic_reticulum] + NADH [endoplasmic_reticulum] + 7Alpha-Hydroxycholest-4-En-3-One [endoplasmic_reticulum]
   Genes: Hsd3b2

234. Hydroxy-delta-5-steroid dehydrogenase, 3 beta- and steroid delta-isomerase 7 (reversible), EC 1.1.1.181
   H+ + NADH + 7Alpha-Hydroxycholest-4-En-3-One => NAD+ + 20-Hydroxycholesterol  (endoplasmic_reticulum)
   Genes: Hsd3b8

235. Hydroxy-delta-5-steroid dehydrogenase, 3 beta- and steroid delta-isomerase 7, EC 1.1.1.181
   NAD+ [endoplasmic_reticulum] + 202.12 prot_Q3UIU9 [cytoplasm] + 20-Hydroxycholesterol [endoplasmic_reticulum] => H+ [endoplasmic_reticulum] + NADH [endoplasmic_reticulum] + 7Alpha-Hydroxycholest-4-En-3-One [endoplasmic_reticulum]
   Genes: Hsd3b4

236. Sterol 12-alpha-hydroxylase, EC 1.14.13.95
   H+ [endoplasmic_reticulum] + NADPH [endoplasmic_reticulum] + Oxygen [endoplasmic_reticulum] + 4.97963 prot_O88962 [cytoplasm] + 7Alpha-Hydroxycholest-4-En-3-One [endoplasmic_reticulum] => H2O [endoplasmic_reticulum] + NADP+ [endoplasmic_reticulum] + 7Alpha,12Alpha-Dihydroxycholest-4-En-3-One [endoplasmic_reticulum]
   Genes: Cyp8b1

237. Active transport
   ATP [endoplasmic_reticulum] + H2O [endoplasmic_reticulum] + 7Alpha,12Alpha-Dihydroxycholest-4-En-3-One [endoplasmic_reticulum] => ADP [endoplasmic_reticulum] + H+ [endoplasmic_reticulum] + Orthophosphate [endoplasmic_reticulum] + 7Alpha,12Alpha-Dihydroxycholest-4-En-3-One [cytoplasm]

238. Aldo-keto reductase family 1, member D1 (delta 4-3-ketosteroid-5-beta-reductase), EC 1.3.99.6
   H+ + NADPH + 5.75463 prot_Q8VCX1 + 7Alpha,12Alpha-Dihydroxycholest-4-En-3-One => NADP+ + 7Alpha,12Alpha-Dihydroxy-5Beta-Cholestan-3-One  (cytoplasm)
   Genes: Akr1d1

239. Aldo-keto reductase family 1, member C4 (chlordecone reductase; 3-alpha hydroxysteroid dehydrogenase, type I; dihydrodiol dehydrogenase 4), EC 1.1.1.50
   H+ + NADH + 292.567 prot_A0A1Y7VNR7 + 7Alpha,12Alpha-Dihydroxy-5Beta-Cholestan-3-One => NAD+ + 5Beta-Cholestane-3Alpha,7Alpha,12Alpha-Triol  (cytoplasm)
   Genes: Akr1c6

240. 5Beta-Cholestane-3Alpha, 7Alpha, 12Alpha-Triol, NADPH:Oxygen Oxidoreductase (26-Hydroxylating) Bile Acid Biosynthesis
   H+ + NADPH + Oxygen + 2.73962 prot_Q99LX3 + 5Beta-Cholestane-3Alpha,7Alpha,12Alpha-Triol => H2O + NADP+ + 5Beta-Cholestane-3Alpha,7Alpha,12Alpha,26-Tetrol  (cytoplasm)
   Genes: Cyp27a1

241. RE2625
   NAD+ + 0.912804 prot_standard + 5Beta-Cholestane-3Alpha,7Alpha,12Alpha,26-Tetrol => 3Alpha,7Alpha,12Alpha-Trihydroxy-5Beta-Cholestan-27-Al + H+ + NADH  (cytoplasm)

242. RE2625 (reversible)
   3Alpha,7Alpha,12Alpha-Trihydroxy-5Beta-Cholestan-27-Al + H+ + NADH + 0.912804 prot_standard => NAD+ + 5Beta-Cholestane-3Alpha,7Alpha,12Alpha,26-Tetrol  (cytoplasm)

243. RE3251
   H+ + NADPH + Oxygen + 0.912804 prot_standard + 5Beta-Cholestane-3Alpha,7Alpha,12Alpha,26-Tetrol => 5Beta-Cholestane-3Alpha,7Alpha,12Alpha,27,27-Pentaol + H2O + NADP+  (cytoplasm)

244. RE3252
   5Beta-Cholestane-3Alpha,7Alpha,12Alpha,27,27-Pentaol + 0.912804 prot_standard => 3Alpha,7Alpha,12Alpha-Trihydroxy-5Beta-Cholestan-27-Al + H2O  (cytoplasm)

245. RE2626
   3Alpha,7Alpha,12Alpha-Trihydroxy-5Beta-Cholestan-27-Al + H2O + NADP+ + 0.912804 prot_standard => 2 H+ + NADPH + 3Alpha,7Alpha,12Alpha-Trihydroxy-5Beta-Cholestanoate  (cytoplasm)

246. Cholate Coenzyme A Ligase
   ATP + CoA + 91.7931 prot_Q4LDG0 + 3Alpha,7Alpha,12Alpha-Trihydroxy-5Beta-Cholestanoate => AMP + (25R)-3Alpha,7Alpha,12Alpha-Trihydroxy-5Beta-Cholestan-26-Oyl Coenzyme A + Diphosphate  (cytoplasm)
   Genes: Slc27a5

247. Cholate Coenzyme A Ligase
   ATP + CoA + 5.5421 prot_O35488 + 3Alpha,7Alpha,12Alpha-Trihydroxy-5Beta-Cholestanoate => AMP + (25R)-3Alpha,7Alpha,12Alpha-Trihydroxy-5Beta-Cholestan-26-Oyl Coenzyme A + Diphosphate  (cytoplasm)
   Genes: Slc27a2

248. RE2626 (reversible)
   2 H+ + NADPH + 0.912804 prot_standard + 3Alpha,7Alpha,12Alpha-Trihydroxy-5Beta-Cholestanoate => 3Alpha,7Alpha,12Alpha-Trihydroxy-5Beta-Cholestan-27-Al + H2O + NADP+  (cytoplasm)

249. RE3252 (reversible)
   3Alpha,7Alpha,12Alpha-Trihydroxy-5Beta-Cholestan-27-Al + H2O + 0.912804 prot_standard => 5Beta-Cholestane-3Alpha,7Alpha,12Alpha,27,27-Pentaol  (cytoplasm)

250. Aldehyde Dehydrogenase (NAD+) (reversible)
   3Alpha,7Alpha,12Alpha-Trihydroxy-5Beta-Cholestan-27-Al + H2O + NAD+ + 0.2203 prot_A7VL18 => 2 H+ + NADH + 3Alpha,7Alpha,12Alpha-Trihydroxy-5Beta-Cholestanoate  (cytoplasm)
   Genes: Aldh9a1

251. Aldehyde Dehydrogenase (NAD+)
   2 H+ + NADH + 0.2203 prot_A7VL18 + 3Alpha,7Alpha,12Alpha-Trihydroxy-5Beta-Cholestanoate => 3Alpha,7Alpha,12Alpha-Trihydroxy-5Beta-Cholestan-27-Al + H2O + NAD+  (cytoplasm)
   Genes: Aldh9a1

252. Aldehyde Dehydrogenase (NAD+) (reversible)
   3Alpha,7Alpha,12Alpha-Trihydroxy-5Beta-Cholestan-27-Al + H2O + NAD+ + 1.4112 prot_B7ZN13 => 2 H+ + NADH + 3Alpha,7Alpha,12Alpha-Trihydroxy-5Beta-Cholestanoate  (cytoplasm)
   Genes: Aldh3a1

253. Aldehyde Dehydrogenase (NAD+)
   2 H+ + NADH + 6.67028 prot_B7ZN13 + 3Alpha,7Alpha,12Alpha-Trihydroxy-5Beta-Cholestanoate => 3Alpha,7Alpha,12Alpha-Trihydroxy-5Beta-Cholestan-27-Al + H2O + NAD+  (cytoplasm)
   Genes: Aldh3a1

254. 3alpha,7alpha,12alpha-Trihydroxy-5beta-cholestane:NADP+ oxidoreductase (B-specific); 3alpha,7alpha,12alpha-Trihydroxy-5beta-cholestane:NADP+ oxidoreductase Bile acid biosynthesis EC:1.1.1.50
   NADP+ + 111.258 prot_A0A1Y7VNR7 + 5Beta-Cholestane-3Alpha,7Alpha,12Alpha-Triol => H+ + NADPH + 7Alpha,12Alpha-Dihydroxy-5Beta-Cholestan-3-One  (cytoplasm)
   Genes: Akr1c6

255. 3alpha,7alpha,12alpha-Trihydroxy-5beta-cholestane:NADP+ oxidoreductase (B-specific); 3alpha,7alpha,12alpha-Trihydroxy-5beta-cholestane:NADP+ oxidoreductase Bile acid biosynthesis EC:1.1.1.50 (reversible)
   H+ + NADPH + 197.483 prot_A0A1Y7VNR7 + 7Alpha,12Alpha-Dihydroxy-5Beta-Cholestan-3-One => NADP+ + 5Beta-Cholestane-3Alpha,7Alpha,12Alpha-Triol  (cytoplasm)
   Genes: Akr1c6

256. Sterol 12-alpha-hydroxylase (nadh)
   H+ [endoplasmic_reticulum] + NADH [endoplasmic_reticulum] + Oxygen [endoplasmic_reticulum] + 18.6845 prot_O88962 [cytoplasm] + 7Alpha-Hydroxycholest-4-En-3-One [endoplasmic_reticulum] => H2O [endoplasmic_reticulum] + NAD+ [endoplasmic_reticulum] + 7Alpha,12Alpha-Dihydroxycholest-4-En-3-One [endoplasmic_reticulum]
   Genes: Cyp8b1

257. RE2814 (reversible)
   H+ [endoplasmic_reticulum] + NADH [endoplasmic_reticulum] + 0.912804 prot_standard [cytoplasm] + 7Alpha-Hydroxycholest-4-En-3-One [endoplasmic_reticulum] => NAD+ [endoplasmic_reticulum] + 27-Hydroxycholesterol [endoplasmic_reticulum]

Subsystem: Bile acid synthesis